Cutin, suberine and wax biosynthesis in Zea mays
Subsystem of Evidenced-Zma-Model_SEED_model (cropsinsilico/tissue-specific-FBA-models), a genome-scale metabolic model of Zea mays. It holds 3 reactions and 8 genes.
The model file names no subsystems; reactions are grouped by the subsystem or pathway that their identifiers have in BiGG, VMH, KEGG or MetaCyc, so a group may be only a fragment of its pathway.

reaction | equation | compartment | EC | gene rule | PMID
rxn16289_c0: Hexadecanoic acid:fatty acid omega-hydroxylase | NADPH + H+ + O2 + Palmitate → 16-Hydroxypalmitate + NADP + H2O | cytosol_0 | 1.14.-.- | GRMZM2G396248_T01.CDS or GRMZM2G159179_T01.CDS or GRMZM2G020500_T01.CDS or GRMZM2G020500_T03.CDS or GRMZM2G171139_T01.CDS or GRMZM2G016264_T01.CDS or GRMZM2G062151_T01.CDS or GRMZM2G020500_T02.CDS | -
rxn16291_c0: cis-9 10-epoxystearate NADPH oxygen oxidoreductase 18-hydroxylating | NADPH + H+ + O2 + 8-(3-octyloxiran-2-yl)octanoate → 18,9(10)-HEpSTA(1-) + NADP + H2O | cytosol_0 | 1.14.-.- | GRMZM2G396248_T01.CDS or GRMZM2G159179_T01.CDS or GRMZM2G020500_T01.CDS or GRMZM2G020500_T03.CDS or GRMZM2G171139_T01.CDS or GRMZM2G016264_T01.CDS or GRMZM2G062151_T01.CDS or GRMZM2G020500_T02.CDS | -
rxn16300_c0: 9,10-dihydroxystearate,NADPH:oxygen oxidoreductase (18-hydroxylating) | 9,10-Dihydroxystearic acid + NADPH + H+ + O2 → NADP + H2O + 9,10,18-Trihydroxystearate | cytosol_0 | 1.14.-.- | GRMZM2G396248_T01.CDS or GRMZM2G159179_T01.CDS or GRMZM2G020500_T01.CDS or GRMZM2G020500_T03.CDS or GRMZM2G171139_T01.CDS or GRMZM2G016264_T01.CDS or GRMZM2G062151_T01.CDS or GRMZM2G020500_T02.CDS | -

Genes: GRMZM2G396248_T01.CDS, GRMZM2G159179_T01.CDS, GRMZM2G020500_T01.CDS, GRMZM2G020500_T03.CDS, GRMZM2G171139_T01.CDS, GRMZM2G016264_T01.CDS, GRMZM2G062151_T01.CDS, GRMZM2G020500_T02.CDS